vanAB_iNovo (GLBRC/iNovo): Histidine metabolism
Organism: an organism or community that the file does not name
8 reactions and 9 genes.
The model file names no subsystems; reactions are grouped by the subsystem or pathway that their identifiers have in BiGG, VMH, KEGG or MetaCyc, so a group may be only a fragment of its pathway.

- 1-(5-Phospho-D-ribosyl)-ATP + Diphosphate <=> ATP + -Phospho-alpha-D-ribose 1-diphosphate in the cytosol. 1-(5-phospho-D-ribosyl)-ATP:diphosphate phospho-alpha-D-ribosyl-transferase, encoded by Saro_2681 or Saro_2919.
- L-Histidinol phosphate + H2O => L-histidinol + Orthophosphate in the cytosol. L-histidinol-phosphate phosphohydrolase, encoded by unknown gene.
- L-Histidinol phosphate + 2-Oxoglutarate <=> 3-(Imidazol-4-yl)-2-oxopropyl phosphate + L-glutamate in the cytosol. 5-Amino-2-oxopentanoate:2-oxoglutarate aminotransferase, encoded by Saro_0695.
- 1-(5-Phospho-D-ribosyl)-ATP + H2O => Phosphoribosyl-AMP + Diphosphate in the cytosol. Phosphoribosyl-ATP pyrophosphohydrolase, encoded by Saro_1011.
- Phosphoribosyl-AMP + H2O => 5-(5-Phospho-D-ribosylaminoformimino)-1-(5-phosphoribosyl)-imidazole-4-carboxamide in the cytosol. 1-(5-phospho-D-ribosyl)-AMP 1,6-hydrolase, encoded by Saro_2107.
- 5-(5-Phospho-D-ribosylaminoformimino)-1-(5-phosphoribosyl)-imidazole-4-carboxamide => N-(5'-Phospho-D-1'-ribulosylformimino)-5-amino-1-(5''-phospho-D-ribosyl)-4-imidazolecarboxamide in the cytosol. N-(5'-phospho-D-ribosylformimino)-5-amino-1- (5''-phospho-D-ribosyl)-4-imidazolecarboxamide ketol-isomerase, encoded by Saro_1009.
- N-(5'-Phospho-D-1'-ribulosylformimino)-5-amino-1-(5''-phospho-D-ribosyl)-4-imidazolecarboxamide + L-glutamine => D-erythro-Imidazole-glycerol 3-phosphate + 1-(5'-Phosphoribosyl)-5-amino-4-imidazolecarboxamide + L-glutamate in the cytosol. 5-[(5-phospho-1-deoxy-D-ribulos-1-ylamino)methylideneamino]-1-(5-phospho-beta-D-ribosyl)imidazole-4-carboxamide D-erythro-1-(imidazol-4-yl)glycerol 3-phosphate-lyase, encoded by Saro_1010 or Saro_1007.
- D-erythro-Imidazole-glycerol 3-phosphate => 3-(Imidazol-4-yl)-2-oxopropyl phosphate + H2O in the cytosol. D-erythro-1-(Imidazol-4-yl)glycerol 3-phosphate hydro-lyase, encoded by Saro_1006.